Urea cycle in Mycobacterium abscessus 4S 0303
Subsystem of AGORA2 Mycobacterium abscessus 4S 0303, a genome-scale metabolic model of Mycobacterium abscessus 4S 0303, version 2.01. It holds 6 reactions and 11 genes.
Reactions are grouped by the subsystem they have in other AGORA2 strains.

1. N-acetylglutamate synthase (ACGS), EC 2.3.1.1
   Acetyl-CoA + L-glutamate -> N-acetyl-L-glutamate(2-) + CoA + H+  (cytoplasm)
   Genes: 1001722.3.2762_1.peg or 1001722.3.98_19_1.peg or 1001722.3.98_19_1.peg

2. Acetylornithine deacetylase, reversible (ACODAr), EC 3.5.1.14, 3.5.1.16
   N(2)-acetyl-L-ornithine + H2O <-> Acetate + Ornithine  (cytoplasm)
   Genes: 1001722.3.1135_14.peg or 1001722.3.156_8.peg or 1001722.3.1954_8.peg or 1001722.3.3740_8.peg or 1001722.3.4023_14.peg or 1001722.3.96_8.peg

3. ornithine carbamoyltransferase (OCBT), EC 2.1.3.3
   Carbamoyl phosphate + Ornithine <-> L-citrulline + H+ + phosphate  (cytoplasm)
   Genes: 1001722.3.95_21.peg

4. Ornithine Decarboxylase (ORNDC), EC 4.1.1.17
   H+ + Ornithine -> CO2 + Putrescine  (cytoplasm)
   Genes: HJ81_RS12220

5. N-acetyl-g-glutamyl-phosphate reductase (AGPR), EC 1.2.1.38
   2-acetamido-5-oxopentanoate + NADP+ + phosphate <-> N-acetyl-L-gamma-glutamyl phosphate(3-) + H+ + NADPH  (cytoplasm)
   Genes: 1001722.3.97_5.peg

6. L-Glutamate 5-Semialdehyde Dehydratase (Spontaneous) (G5SADs)
   L-Glutamate 5-semialdehyde -> 1-Pyrroline-5-carboxylate + H2O + H+  (cytoplasm)